AGORA2 Klebsiella pneumoniae UHKPC45: Others
Organism: Klebsiella pneumoniae UHKPC45
5 reactions and 8 genes.
Reactions are grouped by the subsystem they have in other AGORA2 strains.

1. 2,3-dihydroxybenzoate adenylate synthase, EC 2.7.7.58
   2,3-Dihydroxybenzoate + ATP + H+ → (2,3-Dihydroxybenzoyl)adenylate + Diphosphate  (cytoplasm)
   Genes: Y972_RS05870

2. Malonate decarboxylase, EC 4.1.1.89
   Malonate + H+ → Acetate + CO2  (cytoplasm)
   Genes: Y972_RS25255 and WP_004152239.1 and Y972_RS25260 and unknown genes

3. NADPH protein-disulfide oxidoreductase
   NADP+ + Protein dithiol ⇌ H+ + NADPH + Protein disulfide  (cytoplasm)
   Genes: Y972_RS10480

4. triphosphoribosyl-dephospho-CoA synthase
   ATP + Dephospho-CoA + H+ ⇌ Adenine + 2-(5-triphosphoribosyl)-3-dephospho-CoA  (cytoplasm)
   Genes: Y972_RS19210 or WP_002913827.1

5. Peptide-methionine thioredoxin-disulfide S-oxidoreductase
   H2O + Peptide-L-methionine + Oxidized thioredoxin ⇌ Peptide-L-methionine (R)-S-oxide + Reduced thioredoxin  (cytoplasm)
   Genes: Y972_RS03010